One subsystem of KBase model GCF_001050115.1, a genome-scale metabolic model of Bacillus smithii: 4 reactions and 9 genes.
The model file names no subsystems; reactions are grouped by the subsystem or pathway that their identifiers have in BiGG, VMH, KEGG or MetaCyc, so a group may be only a fragment of its pathway.

1. (S)-3-Hydroxybutanoyl-CoA:NAD+ oxidoreductase, EC 1.1.1.211, 1.1.1.35
   NAD + (S)-3-Hydroxybutyryl-CoA <-> NADH + H+ + Acetoacetyl-CoA  (cytosol)
   Genes: BSM4216_RS06855 and BSM4216_RS12830

2. Acetyl-CoA:acetyl-CoA C-acetyltransferase, EC 2.3.1.9
   2 Acetyl-CoA <-> CoA + Acetoacetyl-CoA  (cytosol)
   Genes: BSM4216_RS15180 or (BSM4216_RS01710 and BSM4216_RS08690 and BSM4216_RS12825) or (BSM4216_RS01710 and BSM4216_RS08690 and BSM4216_RS12825)

3. (S)-3-Hydroxybutanoyl-CoA hydro-lyase, EC 4.2.1.-, 4.2.1.17, 4.2.1.55
   (S)-3-Hydroxybutyryl-CoA <-> H2O + Crotonyl-CoA  (cytosol)
   Genes: BSM4216_RS11510 and BSM4216_RS06880

4. Butanoyl-CoA:oxygen 2-oxidoreductase, EC 1.3.3.6, 1.3.8.1, 1.3.99.-
   Crotonyl-CoA + FADH2 -> FAD + H+ + Butyryl-CoA  (cytosol)
   Genes: BSM4216_RS12930

Subsystem: Fatty Acid Degradation